AGORA2 Escherichia coli DEC6D: CoA synthesis
Organism: Escherichia coli DEC6D
13 reactions and 11 genes.

- ATP + pantetheine <=> ADP + H+ + Pantetheine 4-phosphate in the cytosol. ATP:Pantothenate 4-Phosphotransferase (EC 2.7.1.33), encoded by 868163.3.4664_7.peg.
- ATP + H+ + Pantetheine 4-phosphate => Dephospho-CoA + Diphosphate in the cytosol. Phosphopantetheine Adenylyltransferase (Ec 2.7.7.3), encoded by 868163.3.4303_15.peg.
- ATP + Dephospho-CoA => ADP + CoA + H+ in the cytosol. Dephospho Coenzyme A Kinase (EC 2.7.1.24), encoded by 868163.3.279_12.peg.
- 2-Dehydropantoate <=> 3-methyl-2-oxobutanoate + formaldehyde in the cytosol. 2 dehydropantoate formaldehyde lyase 3 methyl 2 oxobutanoate forming, encoded by BC03_RS01775.
- 3-methyl-2-oxobutanoate + H2O + 5,10-Methylenetetrahydrofolate => 2-Dehydropantoate + 5,6,7,8-Tetrahydrofolate in the cytosol. 3-methyl-2-oxobutanoate hydroxymethyltransferase (EC 2.1.2.11), encoded by 868163.3.311.peg.
- 2-Dehydropantoate + H+ + NADPH => NADP+ + (R)-Pantoate in the cytosol. 2-dehydropantoate 2-reductase (EC 1.1.1.169), encoded by 868163.3.675.peg.
- beta-alanine + ATP + (R)-Pantoate => AMP + H+ + (R)-Pantothenate + Diphosphate in the cytosol. pantothenate synthase (EC 6.3.2.1), encoded by 868163.3.310.peg.
- ATP + (R)-Pantothenate => D-4-Phosphopantothenate + ADP + H+ in the cytosol. Pantothenate Kinase (EC 2.7.1.33), encoded by 868163.3.4664_7.peg.
- D-4-Phosphopantothenate + ATP + L-cysteine => N-((R)-4-Phosphopantothenoyl)-L-cysteine + AMP + H+ + Diphosphate in the cytosol. Phosphopantothenate-Cysteine Ligase (EC 6.3.2.-, 6.3.2.5), encoded by BC03_RS03600.
- N-((R)-4-Phosphopantothenoyl)-L-cysteine + H+ => CO2 + Pantetheine 4-phosphate in the cytosol. Phosphopantothenoylcysteine Decarboxylase (EC 4.1.1.36), encoded by 868163.3.4308.peg.
- D-4-Phosphopantothenate + CTP + L-cysteine => N-((R)-4-Phosphopantothenoyl)-L-cysteine + CMP + H+ + Diphosphate in the cytosol. (R)-4-Phosphopantothenate:L-Cysteine Ligase Ec:6.3.2.5, encoded by 868163.3.4308.peg.
- apoprotein + CoA => acyl carrier protein + H+ + adenosine 3,5-bismonophosphate(4-) in the cytosol. acyl-carrier protein synthase (EC 2.7.8.7), encoded by BC03_RS08770.
- acyl carrier protein + H2O => apoprotein + H+ + Pantetheine 4-phosphate in the cytosol. [acyl-carrier-protein] phosphodiesterase (EC 3.1.4.14), encoded by BC03_RS19340.